One subsystem of akk_GCF_023516715.1 (Zhangjyfree/fast-mic-manuscript), a genome-scale metabolic model of an organism or community that the file does not name: 3 reactions and 1 gene.

reaction | equation | compartment | EC | gene rule | PMID
N-Acetylneuraminate pyruvate-lyase (N-acetyl-D-mannosamine-forming) | Neu5Ac ⇌ Pyruvate + N-Acetyl-D-mannosamine | cytosol | 4.1.3.3 | NZ_JAMGSI010000001_1_885 | -
N-Acetylneuraminate pyruvate-lyase (N-acetyl-D-mannosamine-forming) | 5-acetamido-3,5-dideoxy-D-glycero-alpha-D-galacto-non-2-ulopyranosonate ⇌ Pyruvate + N-Acetyl-D-mannosamine | cytosol | 4.1.3.3 | NZ_JAMGSI010000001_1_885 | -
N-Acetylneuraminate pyruvate-lyase (N-acetyl-D-mannosamine-forming) | 5-acetamido-3,5-dideoxy-D-glycero-beta-D-galacto-non-2-ulopyranosonate ⇌ Pyruvate + N-Acetyl-D-mannosamine | cytosol | 4.1.3.3 | NZ_JAMGSI010000001_1_885 | -

Subsystem: N-acetylneuraminate and N-acetylmannosamine degradation I